One subsystem of CA (cumbof/muODE), a genome-scale metabolic model of an organism or community that the file does not name: 27 reactions and 5 genes.

- NAD + Glycerol ⇌ H+ + NADH + D-Glyceraldehyde in the cytosol. Glycerol:NAD+ oxidoreductase (EC 1.1.1.1), encoded by AAVN02000002_1_164 or AAVN02000002_1_55 or AAVN02000005_1_105 or AAVN02000011_1_64.
- NADP + Glycerol ⇌ H+ + NADPH + D-Glyceraldehyde in the cytosol. Glycerol:NADP+ oxidoreductase (EC 1.1.1.2), encoded by AAVN02000002_1_164 or AAVN02000002_1_222 or AAVN02000005_1_105 or AAVN02000011_1_64.
- NADP + Xylitol ⇌ H+ + NADPH + Xylose in the cytosol. Xylitol:NADP+ oxidoreductase (EC 1.1.1.21), encoded by AAVN02000002_1_164.
- NAD + L-Lyxitol ⇌ H+ + NADH + L-Arabinose in the cytosol. L-Arabitol:NAD+ 1-oxidoreductase (EC 1.1.1.21), encoded by AAVN02000002_1_164.
- NADP + L-Lyxitol ⇌ H+ + NADPH + L-Arabinose in the cytosol. L-Arabitol:NADP+ 1-oxidoreductase (EC 1.1.1.21), encoded by AAVN02000002_1_164.
- NADP + Sorbitol ⇌ H+ + D-Glucose + NADPH in the cytosol. D-Glucitol:NADP+ 1-oxidoreductase (EC 1.1.1.21), encoded by AAVN02000002_1_164.
- NADP + 1,2-Propanediol ⇌ H+ + NADPH + Lactaldehyde in the cytosol. Propane-1,2-diol:NAD+ 1-oxidoreductase (EC 1.1.1.21), encoded by AAVN02000002_1_164.
- NAD + Lactaldehyde ⇌ H+ + NADH + 2-Oxopropanal in the cytosol. Lactaldehyde:NAD+ 1-oxidoreductase (EC 1.1.1.21), encoded by AAVN02000002_1_164.
- NAD + D-Lactaldehyde ⇌ H+ + NADH + 2-Oxopropanal in the cytosol. (R)-Lactaldehyde:NAD+ oxidoreductase (EC 1.1.1.21), encoded by AAVN02000002_1_164.
- H+ + NADPH + 2-Oxopropanal ⇌ NADP + Acetol in the cytosol. aldose reductase (methylglyoxal) (EC 1.1.1.21), encoded by AAVN02000002_1_164.
- NAD + L-Lactaldehyde ⇌ H+ + NADH + 2-Oxopropanal in the cytosol. Lactaldehyde:NAD+ 1-oxidoreductase (EC 1.1.1.21), encoded by AAVN02000002_1_164.
- NAD + Alditol ⇌ H+ + NADH + Aldose in the cytosol. Alditol:NAD+ 1-oxidoreductase (EC 1.1.1.21), encoded by AAVN02000002_1_164.
- NADP + Alditol ⇌ H+ + NADPH + Aldose in the cytosol. Alditol:NADP+ 1-oxidoreductase (EC 1.1.1.21), encoded by AAVN02000002_1_164.
- H+ + NADH + Galactose ⇌ NAD + Dulcose in the cytosol. galactitol:NAD+ 1-oxidoreductase (EC 1.1.1.21), encoded by AAVN02000002_1_164.
- H+ + NADPH + Galactose ⇌ NADP + Dulcose in the cytosol. galactitol:NADP+ 1-oxidoreductase (EC 1.1.1.21), encoded by AAVN02000002_1_164.
- H+ + NADH + beta D-Galactose ⇌ NAD + Dulcose in the cytosol. galactitol:NAD+ 1-oxidoreductase (EC 1.1.1.21), encoded by AAVN02000002_1_164.
- H+ + NADH + alpha-D-Galactose ⇌ NAD + Dulcose in the cytosol. galactitol:NAD+ 1-oxidoreductase (EC 1.1.1.21), encoded by AAVN02000002_1_164.
- H+ + NADPH + beta D-Galactose ⇌ NADP + Dulcose in the cytosol. galactitol:NADP+ 1-oxidoreductase (EC 1.1.1.21), encoded by AAVN02000002_1_164.
- H+ + NADPH + alpha-D-Galactose ⇌ NADP + Dulcose in the cytosol. galactitol:NADP+ 1-oxidoreductase (EC 1.1.1.21), encoded by AAVN02000002_1_164.
- NADP + Xylitol ⇌ H+ + NADPH + alpha-D-Xylose in the cytosol. xylitol:NADP+ oxidoreductase (EC 1.1.1.21), encoded by AAVN02000002_1_164.
- NADP + Xylitol ⇌ H+ + NADPH + beta-D-Xylose in the cytosol. xylitol:NADP+ oxidoreductase (EC 1.1.1.21), encoded by AAVN02000002_1_164.
- NAD + L-Lyxitol ⇌ H+ + NADH + beta-L-Arabinose in the cytosol. L-Arabitol:NAD+ 1-oxidoreductase (EC 1.1.1.21), encoded by AAVN02000002_1_164.
- NADP + L-Lyxitol ⇌ H+ + NADPH + beta-L-Arabinose in the cytosol. L-Arabitol:NADP+ 1-oxidoreductase (EC 1.1.1.21), encoded by AAVN02000002_1_164.
- NAD + L-Lyxitol ⇌ H+ + NADH + alpha-L-Arabinose in the cytosol. L-Arabitol:NAD+ 1-oxidoreductase (EC 1.1.1.21), encoded by AAVN02000002_1_164.
- NADP + L-Lyxitol ⇌ H+ + NADPH + alpha-L-Arabinose in the cytosol. L-Arabitol:NADP+ 1-oxidoreductase (EC 1.1.1.21), encoded by AAVN02000002_1_164.
- NADP + (2S)-propane-1,2-diol ⇌ H+ + NADPH + L-Lactaldehyde in the cytosol. Propane-1,2-diol:NAD+ 1-oxidoreductase (EC 1.1.1.21), encoded by AAVN02000002_1_164.
- NADP + (R)-1,2-Propanediol ⇌ H+ + NADPH + D-Lactaldehyde in the cytosol. Propane-1,2-diol:NAD+ 1-oxidoreductase (EC 1.1.1.21), encoded by AAVN02000002_1_164.

Subsystem: methylglyoxal degradation III